AGORA2 Klebsiella pneumoniae UHKPC04: Sphingolipid metabolism
Organism: Klebsiella pneumoniae UHKPC04
12 reactions and 14 genes.
Reactions are grouped by the subsystem they have in other AGORA2 strains.

- N-Acetyl-D-galactosaminyl-1,4-beta-N-acetylneuraminyl-2,3-alpha-D- galactosyl-1,4-beta-D-glucosylceramide + H2O <=> N-acetylneuraminate + GA2 in the cytoplasm. N-Acetyl-D-galactosaminyl-(N-acetylneuraminyl)-D-galactosyl-D-glucosylceramide Hydrolase, encoded by HK33_RS16470 or HK33_RS03800 or HK33_RS11580 or WP_002912825.1 or WP_004151964.1.
- beta-D-Galactosyl-1,4-beta-D-glucosylceramide + N-acetylneuraminate <=> alpha-N-acetylneuraminosyl-(2->3)-beta-D-galactosyl-(1->4)-beta-D-glucosylceramide(1-) + H2O in the cytoplasm. (N-Acetylneuraminyl)-D-galactosyl-D-glucosylceramide hydrolase, encoded by HK33_RS16470 or HK33_RS03800 or WP_004151964.1 or WP_002912825.1 or HK33_RS11580.
- beta-D-Galactosyl-1,4-beta-D-glucosylceramide + H2O <=> D-Galactose + D-glucosyl-N-acylsphingosine in the cytoplasm. beta-D-Galactosyl-1,4-beta-D-glucosylceramide galactohydrolase, encoded by WP_002892001.1 or HK33_RS07895 or HK33_RS23915 or HK33_RS17565.
- beta-D-Galactosyl-1,4-beta-D-glucosylceramide + H2O <=> beta D-Galactose + D-glucosyl-N-acylsphingosine in the cytoplasm. beta-D-Galactosyl-1,4-beta-D-glucosylceramide galactohydrolase, encoded by HK33_RS17565 or HK33_RS23915 or WP_002892001.1 or HK33_RS07895.
- ceramide 1-phosphate(2-) + H2O => N-acylsphingosine + phosphate in the cytoplasm. Phosphatidate Phosphatase (EC 3.1.3.4), encoded by WP_002911505.1.
- N-acylsphingosine + Phosphatidylcholine => diglyceride + sphingomyelin betaine in the cytoplasm. Sphingomyelin Synthase (Homo Sapiens), encoded by WP_002921035.1.
- H2O + sphingomyelin betaine => choline phosphate(1-) + N-acylsphingosine + H+ in the cytoplasm. Sphingomyelin Phosphodiesterase (EC 3.1.4.12), encoded by WP_002886704.1 or HK33_RS21345.
- Phosphodimethylethanolamine + S-Adenosyl-L-methionine <=> S-Adenosyl-L-homocysteine + choline phosphate(1-) in the cytoplasm. S-Adenosyl-L-Methionine:Phosphodimethylethanolamine N-Methyltransferase (EC 2.1.1.103), encoded by WP_004150429.1.
- N-methylethanolaminium phosphate(1-) + S-Adenosyl-L-methionine <=> Phosphodimethylethanolamine + S-Adenosyl-L-homocysteine + 2 H+ in the cytoplasm. S-Adenosyl-L-Methionine:Methylethanolamine Phosphate N-Methyltransferase (EC 2.1.1.103), encoded by WP_004150429.1.
- H2O + sphingosine 1-phosphate(1-) => phosphate + sphingosine(1+) in the cytoplasm. Phosphatidate Phosphatase (EC 3.1.3.4), encoded by WP_002911505.1.
- N-acetylneuraminosyl-D-galactosyl-N-acetyl-D-galactosaminyl-(N-acetylneuraminosyl)-D-galactosyl-D-glucosylceramide dianion + H2O => N-acetylneuraminate + ganglioside GM1 in the cytoplasm. Sialidase, Cytosol (Neu2), encoded by HK33_RS11580 or WP_002912825.1 or WP_004151964.1 or HK33_RS16470 or HK33_RS03800.
- H2O + (2S,3R)-2-azaniumyl-3-hydroxyoctadecyl phosphate => phosphate + sphinganine(1+) in the cytoplasm. 3-Sn-Phosphatidate Phosphohydrolase Sphingolipid Metabolism (EC 3.1.3.4), encoded by WP_002911505.1.

Genes: HK33_RS16470, HK33_RS03800, HK33_RS11580, WP_002912825.1, WP_004151964.1, WP_002892001.1, HK33_RS07895, HK33_RS23915, HK33_RS17565, WP_002911505.1, WP_002886704.1, HK33_RS21345, WP_002921035.1, WP_004150429.1